One subsystem of Path2Models BMID000000141183, a genome-scale metabolic model of Francisella sp. (strain TX077308): 3 reactions and 1 gene.
The model assigns no subsystems; reactions are grouped by the KEGG pathway of their KEGG reaction, so a group may be only a fragment of its pathway. Arrows are two-way because the pipeline did not curate directions.

- 4-hydroxycinnamyl alcohol ⇌ p-hydroxyphenyl lignin in the intracellular. Donor:hydrogen-peroxide oxidoreductase (EC 1.11.1.21, 1.11.1.7), encoded by F7308_1705. KEGG R04007.
- coniferol ⇌ guaiacyl lignin in the intracellular. Donor:hydrogen-peroxide oxidoreductase (EC 1.11.1.21, 1.11.1.7), encoded by F7308_1705. KEGG R02596.
- sinapyl alcohol ⇌ syringal lignin in the intracellular. Donor:hydrogen-peroxide oxidoreductase (EC 1.11.1.21, 1.11.1.7), encoded by F7308_1705. KEGG R03919.

Subsystem: Phenylpropanoid biosynthesis